# Acarbose and validamycin biosynthesis - Microbacterium sp. XT11
KEGG pathway mix00525
Organism: Microbacterium sp. XT11 (Prokaryotes > Bacteria > Actinomycetota > Microbacterium)
Projected from a reference pathway through KEGG orthologs, so not all of it need apply to this organism.
Only part of this genome's gene assignments is listed here.
Class: Metabolism > Biosynthesis of other secondary metabolites

Reactions
Acarbose => Acarbose 7IV-phosphate. ATP + Acarbose <=> ADP + Acarbose 7IV-phosphate (R11184, EC 2.7.1.187). Catalysed by acarbose 7IV-phosphotransferase: AB663_003197.
D-Glucose 1-phosphate => dTDP-glucose. dTTP + D-Glucose 1-phosphate <=> Diphosphate + dTDP-glucose (R02328, EC 2.7.7.24). Catalysed by glucose-1-phosphate thymidylyltransferase: AB663_002017.
dTDP-glucose => dTDP-4-oxo-6-deoxy-D-glucose. dTDP-glucose <=> dTDP-4-oxo-6-deoxy-D-glucose + H2O (R06513, EC 4.2.1.46). Catalysed by dTDP-glucose 4,6-dehydratase: AB663_002018.
